Biosynthesis of unsaturated fatty acids in Auritidibacter ignavus
Subsystem of 678932.3 (emmamglass/ProbioticsAndWomensHealth), a genome-scale metabolic model of Auritidibacter ignavus. It holds 5 reactions and 9 genes.
The model file names no subsystems; reactions are grouped by the subsystem or pathway that their identifiers have in BiGG, VMH, KEGG or MetaCyc, so a group may be only a fragment of its pathway.
The model names genes by KEGG entries, such as aul:DCC27_003460. These are probably homologs, not this organism's own genes.

reaction | equation | compartment | EC | gene rule | PMID
rxn07573_c: rxn07573 | 3-Oxostearoyl-CoA + NADPH + H+ ⇌ 3-Hydroxystearoyl-CoA + NADP | cytosol | 1.1.1.- | aul:DCC27_003460 or kpl:KPaMU14_06295 or aul:DCC27_003560 or aul:DCC27_008910 or dwd:DSCW_59060 or sma:SAVERM_2370 | -
rxn07725_c: rxn07725 | (6Z,9Z,12Z,15Z,18Z,21Z)-3-Hydroxytetracosahexa-6,9,12,15,18,21- enoyl-CoA ⇌ (2E,6Z,9Z,12Z,15Z,18Z,21Z)-Tetracosahepta-2,6,9,12,15,18,21-enoyl- CoA + H2O | cytosol | 4.2.1.- | aul:DCC27_008385 | -
rxn07724_c: rxn07724 | (2E,6Z,9Z,12Z,15Z,18Z,21Z)-Tetracosahepta-2,6,9,12,15,18,21-enoyl- CoA + FADH2 → (6Z,9Z,12Z,15Z,18Z,21Z)-Tetracosahexaenoyl-CoA + FAD | cytosol | 1.3.3.6 | aul:DCC27_003545 or cdo:CDOO_09020 | -
rxn07741_c: rxn07741 | (6Z,9Z,12Z,15Z,18Z)-3-Hydroxytetracosapenta-6,9,12,15,18-enoyl-CoA ⇌ (2E,6Z,9Z,12Z,15Z,18Z)-Tetracosahexa-2,6,9,12,15,18-enoyl-CoA + H2O | cytosol | 4.2.1.- | aul:DCC27_008385 | -
rxn07740_c: rxn07740 | (2E,6Z,9Z,12Z,15Z,18Z)-Tetracosahexa-2,6,9,12,15,18-enoyl-CoA + FADH2 → (6Z,9Z,12Z,15Z,18Z)-Tetracosapentaenoyl-CoA + FAD | cytosol | 1.3.3.6 | aul:DCC27_003545 or cdo:CDOO_09020 | -

Genes: aul:DCC27_003460, kpl:KPaMU14_06295, aul:DCC27_003560, aul:DCC27_008910, dwd:DSCW_59060, sma:SAVERM_2370, aul:DCC27_008385, aul:DCC27_003545, cdo:CDOO_09020